Carnitine shuttle (mitochondrial) in Homo sapiens
Subsystem of blankName (saracardoso/Metabolic_Models), a genome-scale metabolic model of Homo sapiens. It holds 112 reactions and 8 genes.

1. MAR00161, EC 2.3.1.7
   CoA + O-butanoylcarnitine → butyryl-CoA + L-carnitine  (mitochondria)
   Genes: CRAT or CPT2
   Evidence: PMID 12133002, 4475632, 5810070 Closed in the default model.

2. MAR00162
   L-carnitine [mitochondria] + L-octanoylcarnitine [cytosol] → L-carnitine [cytosol] + L-octanoylcarnitine [mitochondria]
   Genes: SLC25A20
   Evidence: PMID 14598172, 18406340, 6361812, 8132483, 1735445, 1988962, 2351134, 2355017, 7892212 Closed in the default model.

3. MAR00160
   L-carnitine [cytosol] + O-butanoylcarnitine [mitochondria] → L-carnitine [mitochondria] + O-butanoylcarnitine [cytosol]
   Genes: SLC25A20
   Evidence: PMID 14598172, 18406340, 6361812, 8132483, 1735445, 1988962, 2351134, 2355017, 7892212 Closed in the default model.

4. MAR02592
   L-carnitine [mitochondria] + O-acetylcarnitine [cytosol] → L-carnitine [cytosol] + O-acetylcarnitine [mitochondria]
   Genes: SLC25A20 or SLC25A29
   Evidence: PMID 14598172, 18406340, 6361812, 8132483, 1735445, 1988962, 2351134, 2355017, 7892212
   MetaNetX MNXR96898 Closed in the default model.

5. MAR02596
   L-carnitine [cytosol] + O-propanoylcarnitine [mitochondria] → L-carnitine [mitochondria] + O-propanoylcarnitine [cytosol]
   Genes: SLC25A20 or SLC25A29
   Evidence: PMID 14598172, 18406340, 6361812, 8132483, 1735445, 1988962, 2351134, 2355017, 7892212 Closed in the default model.

6. MAR02593, EC 2.3.1.7
   CoA + O-acetylcarnitine ⇌ acetyl-CoA + L-carnitine  (mitochondria)
   Genes: CRAT or CPT2
   Evidence: PMID 14598172, 2351134, 6361812, 8132483
   KEGG R02396; MetaNetX MNXR96926

7. MAR02600
   L-carnitine [mitochondria] + malonyl-carnitin [cytosol] → L-carnitine [cytosol] + malonyl-carnitin [mitochondria]
   Genes: SLC22A9 or SLC22A1 or SLC25A20 or SLC25A29 or SLC22A4
   Evidence: PMID 14598172, 18406340, 6361812, 8132483, 1735445, 1988962, 2351134, 2355017, 7892212 Closed in the default model.

8. MAR02603
   dodecanoylcarnitine [mitochondria] + L-carnitine [cytosol] ⇌ dodecanoylcarnitine [cytosol] + L-carnitine [mitochondria]
   Genes: SLC22A9 or SLC22A1 or SLC25A20 or SLC25A29 or SLC22A4

9. MAR02604, EC 2.3.1.7
   CoA + dodecanoylcarnitine ⇌ lauroyl-CoA + L-carnitine  (mitochondria)
   Genes: CRAT or CPT2

10. MAR02613, EC 2.3.1.7
   (9E)-tetradecenoyl-CoA + L-carnitine → CoA + tetradecenoylcarnitine(5)  (mitochondria)
   Genes: CRAT or CPT2 Closed in the default model.

11. MAR02612
   L-carnitine [cytosol] + tetradecenoylcarnitine(5) [mitochondria] → L-carnitine [mitochondria] + tetradecenoylcarnitine(5) [cytosol]
   Genes: SLC22A9 or SLC22A1 or SLC25A20 or SLC25A29 or SLC22A4 Closed in the default model.

12. MAR02618, EC 2.3.1.7
   (7Z)-tetradecenoyl-CoA + L-carnitine → CoA + tetradecenoylcarnitine(7)  (mitochondria)
   Genes: CRAT or CPT2 Closed in the default model.

13. MAR02616
   L-carnitine [cytosol] + tetradecenoylcarnitine(7) [mitochondria] → L-carnitine [mitochondria] + tetradecenoylcarnitine(7) [cytosol]
   Genes: SLC22A9 or SLC22A1 or SLC25A20 or SLC25A29 or SLC22A4 Closed in the default model.

14. MAR02622, EC 2.3.1.7
   5-tetradecenoyl-CoA + L-carnitine → CoA + tetradecenoylcarnitine(9)  (mitochondria)
   Genes: CRAT or CPT2 Closed in the default model.

15. MAR02621
   L-carnitine [cytosol] + tetradecenoylcarnitine(9) [mitochondria] → L-carnitine [mitochondria] + tetradecenoylcarnitine(9) [cytosol]
   Genes: SLC22A9 or SLC22A1 or SLC25A20 or SLC25A29 or SLC22A4 Closed in the default model.

16. MAR02630, EC 2.3.1.7
   CoA + L-palmitoylcarnitine ⇌ L-carnitine + palmitoyl-CoA  (mitochondria)
   Genes: CRAT or CPT2
   Evidence: PMID 1735445, 1988962, 2355017, 6361812, 7892212, 7711730
   KEGG R01923; MetaNetX MNXR107232, MNXR96384

17. MAR02635, EC 2.3.1.7
   7-hexadecenoyl-CoA + L-carnitine → CoA + hexadecenoylcarnitine(9)  (mitochondria)
   Genes: CRAT or CPT2 Closed in the default model.

18. MAR02634
   hexadecenoylcarnitine(9) [mitochondria] + L-carnitine [cytosol] → hexadecenoylcarnitine(9) [cytosol] + L-carnitine [mitochondria]
   Genes: SLC22A9 or SLC22A1 or SLC25A20 or SLC25A29 or SLC22A4 Closed in the default model.

19. MAR02646, EC 2.3.1.7
   CoA + heptadecanoylcarnitine ⇌ heptadecanoyl-CoA + L-carnitine  (mitochondria)
   Genes: CRAT or CPT2

20. MAR02650, EC 2.3.1.7
   (10Z)-heptadecenoyl-CoA + L-carnitine → CoA + heptadecenoylcarnitine(7)  (mitochondria)
   Genes: CRAT or CPT2 Closed in the default model.

21. MAR02649
   heptadecenoylcarnitine(7) [mitochondria] + L-carnitine [cytosol] → heptadecenoylcarnitine(7) [cytosol] + L-carnitine [mitochondria]
   Genes: SLC22A9 or SLC22A1 or SLC25A20 or SLC25A29 or SLC22A4 Closed in the default model.

22. MAR02653, EC 2.3.1.7
   9-heptadecenoyl-CoA + L-carnitine → CoA + heptadecenoylcarnitine(8)  (mitochondria)
   Genes: CRAT or CPT2 Closed in the default model.

23. MAR02652
   heptadecenoylcarnitine(8) [mitochondria] + L-carnitine [cytosol] → heptadecenoylcarnitine(8) [cytosol] + L-carnitine [mitochondria]
   Genes: SLC22A9 or SLC22A1 or SLC25A20 or SLC25A29 or SLC22A4 Closed in the default model.

24. MAR02656, EC 2.3.1.7
   CoA + stearoylcarnitine ⇌ L-carnitine + stearoyl-CoA  (mitochondria)
   Genes: CRAT or CPT2

25. MAR02659, EC 2.3.1.7
   (13Z)-octadecenoyl-CoA + L-carnitine → CoA + octadecenoylcarnitine(5)  (mitochondria)
   Genes: CRAT or CPT2 Closed in the default model.

26. MAR02658
   L-carnitine [cytosol] + octadecenoylcarnitine(5) [mitochondria] → L-carnitine [mitochondria] + octadecenoylcarnitine(5) [cytosol]
   Genes: SLC22A9 or SLC22A1 or SLC25A20 or SLC25A29 or SLC22A4 Closed in the default model.

27. MAR02667
   (9E)-octadecenoylcarnitine [cytosol] + L-carnitine [mitochondria] → (9E)-octadecenoylcarnitine [mitochondria] + L-carnitine [cytosol]
   Genes: SLC22A9 or SLC22A1 or SLC25A20 or SLC25A29 or SLC22A4 Closed in the default model.

28. MAR02606
   L-carnitine [cytosol] + tridecanoylcarnitine [mitochondria] → L-carnitine [mitochondria] + tridecanoylcarnitine [cytosol]
   Genes: SLC22A9 or SLC22A1 or SLC25A20 or SLC25A29 or SLC22A4 Closed in the default model.

29. MAR02668, EC 2.3.1.7
   (9E)-octadecenoyl-CoA + L-carnitine → (9E)-octadecenoylcarnitine + CoA  (mitochondria)
   Genes: CRAT or CPT2 Closed in the default model.

30. MAR02671, EC 2.3.1.7
   (7Z)-octadecenoyl-CoA + L-carnitine → CoA + octadecenoylcarnitine(11)  (mitochondria)
   Genes: CRAT or CPT2 Closed in the default model.

31. MAR02670
   L-carnitine [cytosol] + octadecenoylcarnitine(11) [mitochondria] → L-carnitine [mitochondria] + octadecenoylcarnitine(11) [cytosol]
   Genes: SLC22A9 or SLC22A1 or SLC25A20 or SLC25A29 or SLC22A4 Closed in the default model.

32. MAR02673
   (6Z,9Z)-octadecadienoylcarnitine [cytosol] + L-carnitine [mitochondria] → (6Z,9Z)-octadecadienoylcarnitine [mitochondria] + L-carnitine [cytosol]
   Genes: SLC22A9 or SLC22A1 or SLC25A20 or SLC25A29 or SLC22A4 Closed in the default model.

33. MAR02674, EC 2.3.1.7
   (6Z,9Z)-octadecadienoyl-CoA + L-carnitine ⇌ (6Z,9Z)-octadecadienoylcarnitine + CoA  (mitochondria)
   Genes: CRAT or CPT2

34. MAR02609
   L-carnitine [cytosol] + tetradecanoylcarnitine [mitochondria] → L-carnitine [mitochondria] + tetradecanoylcarnitine [cytosol]
   Genes: SLC22A9 or SLC22A1 or SLC25A20 or SLC25A29 or SLC22A4 Closed in the default model.

35. MAR02682
   eicosenoylcarnitine(7) [mitochondria] + L-carnitine [cytosol] ⇌ eicosenoylcarnitine(7) [cytosol] + L-carnitine [mitochondria]
   Genes: SLC22A9 or SLC22A1 or SLC25A20 or SLC25A29 or SLC22A4

36. MAR02683, EC 2.3.1.7
   (13Z)-eicosenoyl-CoA + L-carnitine ⇌ CoA + eicosenoylcarnitine(7)  (mitochondria)
   Genes: CRAT or CPT2

37. MAR02686, EC 2.3.1.7
   (11Z)-eicosenoyl-CoA + L-carnitine → CoA + eicosenoylcarnitine(9)  (mitochondria)
   Genes: CRAT or CPT2 Closed in the default model.

38. MAR02685
   eicosenoylcarnitine(9) [mitochondria] + L-carnitine [cytosol] → eicosenoylcarnitine(9) [cytosol] + L-carnitine [mitochondria]
   Genes: SLC22A9 or SLC22A1 or SLC25A20 or SLC25A29 or SLC22A4 Closed in the default model.

39. MAR02689, EC 2.3.1.7
   9-eicosenoyl-CoA + L-carnitine → CoA + eicosenoylcarnitine(11)  (mitochondria)
   Genes: CRAT or CPT2 Closed in the default model.

40. MAR02688
   eicosenoylcarnitine(11) [mitochondria] + L-carnitine [cytosol] → eicosenoylcarnitine(11) [cytosol] + L-carnitine [mitochondria]
   Genes: SLC22A9 or SLC22A1 or SLC25A20 or SLC25A29 or SLC22A4 Closed in the default model.

41. MAR02691
   (8Z,11Z)-eicosadienoylcarnitine [cytosol] + L-carnitine [mitochondria] → (8Z,11Z)-eicosadienoylcarnitine [mitochondria] + L-carnitine [cytosol]
   Genes: SLC22A9 or SLC22A1 or SLC25A20 or SLC25A29 or SLC22A4 Closed in the default model.

42. MAR02624
   L-carnitine [cytosol] + pentadecanoylcarnitine [mitochondria] → L-carnitine [mitochondria] + pentadecanoylcarnitine [cytosol]
   Genes: SLC22A9 or SLC22A1 or SLC25A20 or SLC25A29 or SLC22A4 Closed in the default model.

43. MAR02692, EC 2.3.1.7
   (8Z,11Z)-eicosadienoyl-CoA + L-carnitine → (8Z,11Z)-eicosadienoylcarnitine + CoA  (mitochondria)
   Genes: CRAT or CPT2 Closed in the default model.

44. MAR02695
   (5Z,8Z,11Z)-eicosatrienoylcarnitine [cytosol] + L-carnitine [mitochondria] → (5Z,8Z,11Z)-eicosatrienoylcarnitine [mitochondria] + L-carnitine [cytosol]
   Genes: SLC22A9 or SLC22A1 or SLC25A20 or SLC25A29 or SLC22A4 Closed in the default model.

45. MAR02629
   L-carnitine [cytosol] + L-palmitoylcarnitine [mitochondria] → L-carnitine [mitochondria] + L-palmitoylcarnitine [cytosol]
   Genes: SLC22A9 or SLC22A1 or SLC25A20 or SLC25A29 or SLC22A4
   Evidence: PMID 14598172, 18406340, 6361812, 8132483, 1735445, 1988962, 2351134, 2355017, 7892212, 9399886 Closed in the default model.

46. MAR02697, EC 2.3.1.7
   (5Z,8Z,11Z)-eicosatrienoyl-CoA + L-carnitine → (5Z,8Z,11Z)-eicosatrienoylcarnitine + CoA  (mitochondria)
   Genes: CRAT or CPT2 Closed in the default model.

47. MAR02700
   heneicosanoylcarnitine [mitochondria] + L-carnitine [cytosol] ⇌ heneicosanoylcarnitine [cytosol] + L-carnitine [mitochondria]
   Genes: SLC22A9 or SLC22A1 or SLC25A20 or SLC25A29 or SLC22A4

48. MAR02701, EC 2.3.1.7
   CoA + heneicosanoylcarnitine ⇌ heneicosanoyl-CoA + L-carnitine  (mitochondria)
   Genes: CRAT or CPT2

49. MAR02703
   docosanoylcarnitine [mitochondria] + L-carnitine [cytosol] ⇌ docosanoylcarnitine [cytosol] + L-carnitine [mitochondria]
   Genes: SLC22A9 or SLC22A1 or SLC25A20 or SLC25A29 or SLC22A4

50. MAR02704, EC 2.3.1.7
   CoA + docosanoylcarnitine ⇌ docosanoyl-CoA + L-carnitine  (mitochondria)
   Genes: CRAT or CPT2

51. MAR02706
   docosenoylcarnitine [mitochondria] + L-carnitine [cytosol] ⇌ docosenoylcarnitine [cytosol] + L-carnitine [mitochondria]
   Genes: SLC22A9 or SLC22A1 or SLC25A20 or SLC25A29 or SLC22A4

52. MAR02707, EC 2.3.1.7
   (13Z)-docosenoyl-CoA + L-carnitine ⇌ CoA + docosenoylcarnitine  (mitochondria)
   Genes: CRAT or CPT2

53. MAR02710, EC 2.3.1.7
   (11Z)-docosenoyl-CoA + L-carnitine → CoA + docosenoylcarnitine(11)  (mitochondria)
   Genes: CRAT or CPT2 Closed in the default model.

54. MAR02709
   docosenoylcarnitine(11) [mitochondria] + L-carnitine [cytosol] → docosenoylcarnitine(11) [cytosol] + L-carnitine [mitochondria]
   Genes: SLC22A9 or SLC22A1 or SLC25A20 or SLC25A29 or SLC22A4 Closed in the default model.

55. MAR02715
   (6Z,9Z,12Z,15Z)-octadecatetraenoylcarnitine [cytosol] + L-carnitine [mitochondria] → (6Z,9Z,12Z,15Z)-octadecatetraenoylcarnitine [mitochondria] + L-carnitine [cytosol]
   Genes: SLC22A9 or SLC22A1 or SLC25A20 or SLC25A29 or SLC22A4 Closed in the default model.

56. MAR02716, EC 2.3.1.7
   (6Z,9Z,12Z,15Z)-octadecatetraenoyl-CoA + L-carnitine ⇌ (6Z,9Z,12Z,15Z)-octadecatetraenoylcarnitine + CoA  (mitochondria)
   Genes: CRAT or CPT2

57. MAR02638
   L-carnitine [cytosol] + palmitoleoyl-carnitine [mitochondria] → L-carnitine [mitochondria] + palmitoleoyl-carnitine [cytosol]
   Genes: SLC22A9 or SLC22A1 or SLC25A20 or SLC25A29 or SLC22A4
   Evidence: PMID 14598172, 18406340, 6361812, 8132483, 1735445, 1988962, 2351134, 2355017, 7892212 Closed in the default model.

58. MAR02718
   (8Z,11Z,14Z,17Z)-eicosatetraenoylcarnitine [cytosol] + L-carnitine [mitochondria] → (8Z,11Z,14Z,17Z)-eicosatetraenoylcarnitine [mitochondria] + L-carnitine [cytosol]
   Genes: SLC22A9 or SLC22A1 or SLC25A20 or SLC25A29 or SLC22A4 Closed in the default model.

59. MAR02644
   heptadecanoylcarnitine [mitochondria] + L-carnitine [cytosol] → heptadecanoylcarnitine [cytosol] + L-carnitine [mitochondria]
   Genes: SLC22A9 or SLC22A1 or SLC25A20 or SLC25A29 or SLC22A4 Closed in the default model.

60. MAR02719, EC 2.3.1.7
   (8Z,11Z,14Z,17Z)-eicosatetraenoyl-CoA + L-carnitine → (8Z,11Z,14Z,17Z)-eicosatetraenoylcarnitine + CoA  (mitochondria)
   Genes: CRAT or CPT2 Closed in the default model.

61. MAR02722
   (5Z,8Z,11Z,14Z,17Z)-eicosapentaenoylcarnitine [cytosol] + L-carnitine [mitochondria] → (5Z,8Z,11Z,14Z,17Z)-eicosapentaenoylcarnitine [mitochondria] + L-carnitine [cytosol]
   Genes: SLC22A9 or SLC22A1 or SLC25A20 or SLC25A29 or SLC22A4 Closed in the default model.

62. MAR02655
   L-carnitine [cytosol] + stearoylcarnitine [mitochondria] → L-carnitine [mitochondria] + stearoylcarnitine [cytosol]
   Genes: SLC22A9 or SLC22A1 or SLC25A20 or SLC25A29 or SLC22A4 Closed in the default model.

63. MAR02724, EC 2.3.1.7
   (5Z,8Z,11Z,14Z,17Z)-eicosapentaenoyl-CoA + L-carnitine → (5Z,8Z,11Z,14Z,17Z)-eicosapentaenoylcarnitine + CoA  (mitochondria)
   Genes: CRAT or CPT2 Closed in the default model.

64. MAR02727
   (7Z,10Z,13Z,16Z,19Z)-docosapentaenoylcarnitine [cytosol] + L-carnitine [mitochondria] → (7Z,10Z,13Z,16Z,19Z)-docosapentaenoylcarnitine [mitochondria] + L-carnitine [cytosol]
   Genes: SLC22A9 or SLC22A1 or SLC25A20 or SLC25A29 or SLC22A4 Closed in the default model.

65. MAR02661
   L-carnitine [cytosol] + octadecenoylcarnitine(7) [mitochondria] → L-carnitine [mitochondria] + octadecenoylcarnitine(7) [cytosol]
   Genes: SLC22A9 or SLC22A1 or SLC25A20 or SLC25A29 or SLC22A4 Closed in the default model.

66. MAR02729, EC 2.3.1.7
   (7Z,10Z,13Z,16Z,19Z)-docosapentaenoyl-CoA + L-carnitine → (7Z,10Z,13Z,16Z,19Z)-docosapentaenoylcarnitine + CoA  (mitochondria)
   Genes: CRAT or CPT2 Closed in the default model.

67. MAR02732, EC 2.3.1.7
   (4Z,7Z,10Z,13Z,16Z,19Z)-docosahexaenoyl-CoA + L-carnitine ⇌ CoA + docosahexaenoylcarnitine  (mitochondria)
   Genes: CRAT or CPT2

68. MAR02731
   docosahexaenoylcarnitine [mitochondria] + L-carnitine [cytosol] → docosahexaenoylcarnitine [cytosol] + L-carnitine [mitochondria]
   Genes: SLC22A9 or SLC22A1 or SLC25A20 or SLC25A29 or SLC22A4 Closed in the default model.

69. MAR02734
   (11Z,14Z,17Z)-eicosatrienoylcarnitine [cytosol] + L-carnitine [mitochondria] → (11Z,14Z,17Z)-eicosatrienoylcarnitine [mitochondria] + L-carnitine [cytosol]
   Genes: SLC22A9 or SLC22A1 or SLC25A20 or SLC25A29 or SLC22A4 Closed in the default model.

70. MAR02664
   L-carnitine [cytosol] + L-oleoylcarnitine [mitochondria] → L-carnitine [mitochondria] + L-oleoylcarnitine [cytosol]
   Genes: SLC22A9 or SLC22A1 or SLC25A20 or SLC25A29 or SLC22A4
   Evidence: PMID 14598172, 18406340, 6361812, 8132483, 1735445, 1988962, 2351134, 2355017, 7892212 Closed in the default model.

71. MAR02735, EC 2.3.1.7
   (11Z,14Z,17Z)-eicosatrienoyl-CoA + L-carnitine → (11Z,14Z,17Z)-eicosatrienoylcarnitine + CoA  (mitochondria)
   Genes: CRAT or CPT2 Closed in the default model.

72. MAR02737
   13,16,19-docosatrienoylcarnitine [cytosol] + L-carnitine [mitochondria] → 13,16,19-docosatrienoylcarnitine [mitochondria] + L-carnitine [cytosol]
   Genes: SLC22A9 or SLC22A1 or SLC25A20 or SLC25A29 or SLC22A4 Closed in the default model.

73. MAR02676
   L-carnitine [cytosol] + nonadecanoylcarnitine [mitochondria] → L-carnitine [mitochondria] + nonadecanoylcarnitine [cytosol]
   Genes: SLC22A9 or SLC22A1 or SLC25A20 or SLC25A29 or SLC22A4 Closed in the default model.

74. MAR02738, EC 2.3.1.7
   13,16,19-docosatrienoyl-CoA + L-carnitine → 13,16,19-docosatrienoylcarnitine + CoA  (mitochondria)
   Genes: CRAT or CPT2 Closed in the default model.

75. MAR02740
   10,13,16,19-docosatetraenoylcarnitine [cytosol] + L-carnitine [mitochondria] → 10,13,16,19-docosatetraenoylcarnitine [mitochondria] + L-carnitine [cytosol]
   Genes: SLC22A9 or SLC22A1 or SLC25A20 or SLC25A29 or SLC22A4 Closed in the default model.

76. MAR02679
   eicosanoylcarnitine [mitochondria] + L-carnitine [cytosol] → eicosanoylcarnitine [cytosol] + L-carnitine [mitochondria]
   Genes: SLC22A9 or SLC22A1 or SLC25A20 or SLC25A29 or SLC22A4 Closed in the default model.

77. MAR02741, EC 2.3.1.7
   10,13,16,19-docosatetraenoyl-CoA + L-carnitine → 10,13,16,19-docosatetraenoylcarnitine + CoA  (mitochondria)
   Genes: CRAT or CPT2 Closed in the default model.

78. MAR02750, EC 2.3.1.7
   CoA + gamma-linolenoylcarnitine ⇌ gamma-linolenoyl-CoA + L-carnitine  (mitochondria)
   Genes: CRAT or CPT2

79. MAR02761, EC 2.3.1.7
   (7Z,10Z,13Z,16Z)-docosatetraenoyl-CoA + L-carnitine → CoA + ocosatetraenoylcarnitine  (mitochondria)
   Genes: CRAT or CPT2 Closed in the default model.

80. MAR02760
   L-carnitine [cytosol] + ocosatetraenoylcarnitine [mitochondria] → L-carnitine [mitochondria] + ocosatetraenoylcarnitine [cytosol]
   Genes: SLC22A9 or SLC22A1 or SLC25A20 or SLC25A29 or SLC22A4 Closed in the default model.

81. MAR02764
   (4Z,7Z,10Z,13Z,16Z)-docosapentaenoylcarnitine [cytosol] + L-carnitine [mitochondria] → (4Z,7Z,10Z,13Z,16Z)-docosapentaenoylcarnitine [mitochondria] + L-carnitine [cytosol]
   Genes: SLC22A9 or SLC22A1 or SLC25A20 or SLC25A29 or SLC22A4 Closed in the default model.

82. MAR02766, EC 2.3.1.7
   (4Z,7Z,10Z,13Z,16Z)-docosapentaenoyl-CoA + L-carnitine ⇌ (4Z,7Z,10Z,13Z,16Z)-docosapentaenoylcarnitine + CoA  (mitochondria)
   Genes: CRAT or CPT2

83. MAR02712
   L-carnitine [cytosol] + octadecatrienoylcarnitine [mitochondria] → L-carnitine [mitochondria] + octadecatrienoylcarnitine [cytosol]
   Genes: SLC22A9 or SLC22A1 or SLC25A20 or SLC25A29 or SLC22A4 Closed in the default model.

84. MAR02770, EC 2.3.1.7
   (11Z,14Z)-eicosadienoyl-CoA + L-carnitine → CoA + eicosadienoylcarnitine  (mitochondria)
   Genes: CRAT or CPT2 Closed in the default model.

85. MAR02769
   eicosadienoylcarnitine [mitochondria] + L-carnitine [cytosol] → eicosadienoylcarnitine [cytosol] + L-carnitine [mitochondria]
   Genes: SLC22A9 or SLC22A1 or SLC25A20 or SLC25A29 or SLC22A4 Closed in the default model.

86. MAR02772
   (13Z,16Z)-docosadienoylcarnitine [cytosol] + L-carnitine [mitochondria] → (13Z,16Z)-docosadienoylcarnitine [mitochondria] + L-carnitine [cytosol]
   Genes: SLC22A9 or SLC22A1 or SLC25A20 or SLC25A29 or SLC22A4 Closed in the default model.

87. MAR02744
   L-carnitine [cytosol] + linoleic-carnitine [mitochondria] → L-carnitine [mitochondria] + linoleic-carnitine [cytosol]
   Genes: SLC22A9 or SLC22A1 or SLC25A20 or SLC25A29 or SLC22A4 Closed in the default model.

88. MAR02773, EC 2.3.1.7
   (13Z,16Z)-docosadienoyl-CoA + L-carnitine → (13Z,16Z)-docosadienoylcarnitine + CoA + H+  (mitochondria)
   Genes: CRAT or CPT2 Closed in the default model.

89. MAR02775
   10,13,16-docosatrienoylcarnitine [cytosol] + L-carnitine [mitochondria] → 10,13,16-docosatrienoylcarnitine [mitochondria] + L-carnitine [cytosol]
   Genes: SLC22A9 or SLC22A1 or SLC25A20 or SLC25A29 or SLC22A4 Closed in the default model.

90. MAR02748
   gamma-linolenoylcarnitine [mitochondria] + L-carnitine [cytosol] → gamma-linolenoylcarnitine [cytosol] + L-carnitine [mitochondria]
   Genes: SLC22A9 or SLC22A1 or SLC25A20 or SLC25A29 or SLC22A4 Closed in the default model.

91. MAR02776, EC 2.3.1.7
   10,13,16-docosatrienoyl-CoA + L-carnitine → 10,13,16-docosatrienoylcarnitine + CoA  (mitochondria)
   Genes: CRAT or CPT2 Closed in the default model.

92. MAR03519
   4(R),8-dimethyl-nonanoyl-CoA + L-carnitine ⇌ 4,8-dimethylnonanoylcarnitine + CoA  (mitochondria)
   MetaNetX MNXR96377

93. MAR03520
   4,8-dimethylnonanoylcarnitine [cytosol] + L-carnitine [mitochondria] → 4,8-dimethylnonanoylcarnitine [mitochondria] + L-carnitine [cytosol]
   MetaNetX MNXR97625 Closed in the default model.

94. MAR02753
   eicosatrienoylcarnitine [mitochondria] + L-carnitine [cytosol] → eicosatrienoylcarnitine [cytosol] + L-carnitine [mitochondria]
   Genes: SLC22A9 or SLC22A1 or SLC25A20 or SLC25A29 or SLC22A4 Closed in the default model.

95. MAR08417
   2(S),6-dimethyl-heptanoyl-CoA + L-carnitine ⇌ 2,6-dimethylheptanoyl-carnitine + CoA  (mitochondria)
   MetaNetX MNXR97521

96. MAR08418
   2,6-dimethylheptanoyl-carnitine [cytosol] + L-carnitine [mitochondria] ⇌ 2,6-dimethylheptanoyl-carnitine [mitochondria] + L-carnitine [cytosol]
   MetaNetX MNXR96377

97. MAR02757
   arachidonyl-carnitine [mitochondria] + L-carnitine [cytosol] → arachidonyl-carnitine [cytosol] + L-carnitine [mitochondria]
   Genes: SLC22A9 or SLC22A1 or SLC25A20 or SLC25A29 or SLC22A4 Closed in the default model.

98. MAR02601, EC 2.3.1.7
   CoA + malonyl-carnitin → L-carnitine + malonyl-CoA  (mitochondria)
   Genes: CRAT or CPT2
   Evidence: PMID 1735445, 1988962, 2355017, 6361812, 7892212
   KEGG R01923; MetaNetX MNXR105343, MNXR107232 Closed in the default model.

99. MAR00163, EC 2.3.1.137
   CoA + L-octanoylcarnitine → L-carnitine + octanoyl-CoA  (mitochondria)
   Genes: CROT
   Evidence: PMID 1735445, 1988962, 2355017, 6361812, 7892212
   KEGG R03779; MetaNetX MNXR108416, MNXR96425 Closed in the default model.

100. MAR02598, EC 2.3.1.7
   CoA + O-propanoylcarnitine → L-carnitine + propanoyl-CoA  (mitochondria)
   Genes: CRAT or CPT2
   Evidence: PMID 12133002, 4475632, 5810070
   MetaNetX MNXR96409 Closed in the default model.

101. MAR02607, EC 2.3.1.7
   CoA + tridecanoylcarnitine → L-carnitine + tridecanoyl-CoA  (mitochondria)
   Genes: CRAT or CPT2 Closed in the default model.

102. MAR02610, EC 2.3.1.7
   CoA + tetradecanoylcarnitine → L-carnitine + myristoyl-CoA  (mitochondria)
   Genes: CRAT or CPT2 Closed in the default model.

103. MAR02625, EC 2.3.1.7
   CoA + pentadecanoylcarnitine → L-carnitine + pentadecanoyl-CoA  (mitochondria)
   Genes: CRAT or CPT2 Closed in the default model.

104. MAR02640, EC 2.3.1.7
   CoA + palmitoleoyl-carnitine → L-carnitine + palmitoleoyl-CoA  (mitochondria)
   Genes: CRAT or CPT2
   Evidence: PMID 1735445, 1988962, 2355017, 6361812, 7892212
   KEGG R01923; MetaNetX MNXR107232 Closed in the default model.

105. MAR02662, EC 2.3.1.7
   CoA + octadecenoylcarnitine(7) → cis-vaccenoyl-CoA + L-carnitine  (mitochondria)
   Genes: CRAT or CPT2 Closed in the default model.

106. MAR02665, EC 2.3.1.7
   CoA + L-oleoylcarnitine → L-carnitine + oleoyl-CoA  (mitochondria)
   Genes: CRAT or CPT2
   Evidence: PMID 1735445, 1988962, 2355017, 6361812, 7892212 Closed in the default model.

107. MAR02677, EC 2.3.1.7
   CoA + nonadecanoylcarnitine → L-carnitine + nonadecanoyl-CoA  (mitochondria)
   Genes: CRAT or CPT2 Closed in the default model.

108. MAR02680, EC 2.3.1.7
   CoA + eicosanoylcarnitine → eicosanoyl-CoA + L-carnitine  (mitochondria)
   Genes: CRAT or CPT2 Closed in the default model.

109. MAR02713, EC 2.3.1.7
   CoA + octadecatrienoylcarnitine → L-carnitine + linolenoyl-CoA  (mitochondria)
   Genes: CRAT or CPT2 Closed in the default model.

110. MAR02745, EC 2.3.1.7
   CoA + linoleic-carnitine → L-carnitine + linoleoyl-CoA  (mitochondria)
   Genes: CRAT or CPT2

111. MAR02754, EC 2.3.1.7
   CoA + eicosatrienoylcarnitine → dihomo-gamma-linolenoyl-CoA + L-carnitine  (mitochondria)
   Genes: CRAT or CPT2 Closed in the default model.

112. MAR02758, EC 2.3.1.7
   arachidonyl-carnitine + CoA → arachidonyl-CoA + L-carnitine  (mitochondria)
   Genes: CRAT or CPT2
   KEGG R01923 Closed in the default model.

Genes: SLC25A20, CRAT, CPT2, CROT, SLC25A29, SLC22A9, SLC22A1, SLC22A4